Plant polysaccharide degradation in Enterococcus faecium HM1072
Subsystem of AGORA2 Enterococcus faecium HM1072, a genome-scale metabolic model of Enterococcus faecium HM1072, version 2.01. It holds 7 reactions and 2 genes.

- Arabinotriose + 2 Water => 3 L-arabinose in the extracellular space. arabinotriose arabinosidase (EC 3.2.1.55), encoded by SSM_RS07220. MetaNetX MNXR80461.
- Water + Melibiose => D-Galactose + D-glucose in the cytosol. a-galactosidase (melibiose) (EC 3.2.1.22), encoded by SSM_RS16485. MetaNetX MNXR93706.
- Water + Stachyose <=> D-Galactose + Raffinose in the cytosol. a-galactosidase (stachyose) (EC 3.2.1.22), encoded by SSM_RS16485. MetaNetX MNXR35877.
- Water + Raffinose => D-Galactose + Sucrose in the cytosol. Raffinose galactohydrolase (EC 3.2.1.22), encoded by SSM_RS16485. MetaNetX MNXR32322.
- 2 Water + Kestose (2 fru, 1 glc inulin-type fructo-oligosaccharide) => 2 D-Fructose + D-glucose in the extracellular space. Beta-2-1 fructan degradation, extracellular (EC 3.2.1.65), no gene assigned.
- 4 Water + Kestopentaose (4 fru, 1 glc inulin-type fructo-oligosaccharide) => 4 D-Fructose + D-glucose in the extracellular space. Beta-2-1 fructan degradation, extracellular (EC 3.2.1.65), no gene assigned.
- 3 Water + Kestotetraose (3 fru, 1 glc inulin-type fructo-oligosaccharide) => 3 D-Fructose + D-glucose in the extracellular space. Beta-2-1 fructan degradation, extracellular (EC 3.2.1.65), no gene assigned.

Genes: SSM_RS07220, SSM_RS16485